KBase model GCF_001951175.1: Pentose and glucuronate interconversions
Organism: Companilactobacillus crustorum
3 reactions and 6 genes.
The model file names no subsystems; reactions are grouped by the subsystem or pathway that their identifiers have in BiGG, VMH, KEGG or MetaCyc, so a group may be only a fragment of its pathway.

- UTP + Glucose-1-phosphate ⇌ PPi + UDP-glucose in the cytosol. UTP:alpha-D-glucose-1-phosphate uridylyltransferase (EC 2.7.7.9), encoded by BI355_RS08450.
- NADP + L-Lyxitol ⇌ NADPH + H+ + L-Arabinose in the cytosol. L-Arabitol:NADP+ 1-oxidoreductase (EC 1.1.1.21), encoded by BI355_RS01090 and BI355_RS00915 and BI355_RS02320 and BI355_RS06825 and BI355_RS09905.
- H2O + NADP + 2,5-Dioxopentanoate → NADPH + 2-Oxoglutarate + 2 H+ in the cytosol. 2,5-dioxopentanoate:NADP+ 5-oxidoreductase (EC 1.2.1.26, 1.2.1.3), no gene assigned.